Arabidopsis_thaliana_SEED_model (SysBioInra/RBApy): L-methionine biosynthesis I
Organism: Arabidopsis thaliana
3 reactions and 3 genes.
The model file names no subsystems; reactions are grouped by the subsystem or pathway that their identifiers have in BiGG, VMH, KEGG or MetaCyc, so a group may be only a fragment of its pathway.

reaction | equation | compartment | EC | gene rule | PMID
rxn19900_c0: tetrahydropteroyltriglutamate methyltransferase | Homocysteine + 5-Methyltetrahydropteroyltri-L-glutamate <=> L-Methionine + H4PteGlu3 | cytosol_0 | 2.1.1.14 | ATMS1 [AT5G17920.1] or MS3 [AT5G20980.1] or MS2 [AT3G03780.1] | -
rxn19900_d0: tetrahydropteroyltriglutamate methyltransferase d0 | Homocysteine + 5-Methyltetrahydropteroyltri-L-glutamate <=> L-Methionine + H4PteGlu3 | stroma_0 | 2.1.1.14 | ATMS1 [AT5G17920.1] or MS3 [AT5G20980.1] or MS2 [AT3G03780.1] | -
rxn19900_x0: tetrahydropteroyltriglutamate methyltransferase x0 | Homocysteine + 5-Methyltetrahydropteroyltri-L-glutamate <=> L-Methionine + H4PteGlu3 | peroxisome_0 | 2.1.1.14 | ATMS1 [AT5G17920.1] or MS3 [AT5G20980.1] or MS2 [AT3G03780.1] | -

Genes: ATMS1, MS3, MS2